Transport, Peroxisomal in Saccharomyces cerevisiae S288C
Subsystem of Results_151012_ethanol_0.25_iMM904_NADcorrected_1127_FTHFLm_YPEtoh (tlawrence3/Tasmanian-Devil), a genome-scale metabolic model of Saccharomyces cerevisiae S288C. It holds 15 reactions.
The model file names no subsystems; reactions are grouped by the subsystem or pathway that their identifiers have in BiGG, VMH, KEGG or MetaCyc, so a group may be only a fragment of its pathway.

1. Acetylcarnitine transport out of peroxisome
   O_Acetylcarnitine [peroxisome] => O_Acetylcarnitine [cytosol]

2. AKG transporter  peroxisome
   2_Oxoglutarate [cytosol] <=> 2_Oxoglutarate [peroxisome]

3. Aspartate glutamate peroxisomal shuttle
   L_Aspartate [cytosol] + L_Glutamate [peroxisome] <=> L_Aspartate [peroxisome] + L_Glutamate [cytosol]

4. Carnitine acetylcarnitine carrier  peroxisomal
   O_Acetylcarnitine [peroxisome] + L_Carnitine [cytosol] => O_Acetylcarnitine [cytosol] + L_Carnitine [peroxisome]

5. Carnitine transport into peroxsiome
   L_Carnitine [cytosol] => L_Carnitine [peroxisome]

6. Cystathione peroxisomal transport
   L_Cystathionine [cytosol] <=> L_Cystathionine [peroxisome]

7. Glyoxylate transport  peroxisomal
   Glyoxylate [cytosol] <=> Glyoxylate [peroxisome]

8. H2O transport  peroxisomal
   H2O [cytosol] <=> H2O [peroxisome]

9. Homocysteine peroxisomal transport via proton symport
   H [cytosol] + L_Homocysteine [cytosol] <=> H [peroxisome] + L_Homocysteine [peroxisome]

10. Ammonia peroxisomal transport
   Ammonium [cytosol] <=> Ammonium [peroxisome]

11. Phosphate peroxisomal transport via proton symport
   H [cytosol] + Phosphate [cytosol] <=> H [peroxisome] + Phosphate [peroxisome]

12. Oxidized thioredoxin peroxisomal transport via diffusion
   Oxidized_thioredoxin [cytosol] <=> Oxidized_thioredoxin [peroxisome]

13. Reduced thioredoxin peroxisomal transport via diffusion
   Reduced_thioredoxin [cytosol] <=> Reduced_thioredoxin [peroxisome]

14. Citratemalate antiport into peroxisome
   Citrate [peroxisome] + L_Malate [cytosol] <=> Citrate [cytosol] + L_Malate [peroxisome]

15. Malateoxaloacetate shuttle
   L_Malate [peroxisome] + Oxaloacetate [cytosol] <=> L_Malate [cytosol] + Oxaloacetate [peroxisome]